iCN718 strain model 470.2673: Glutathione metabolism
Organism: Acinetobacter baumannii strain 470.2673
5 reactions and 8 genes.

1. Alanyl aminopeptidase (cys-gly) (AMPTASECG), EC 3.4.11.1, 3.4.11.2, 3.4.11.23
   Cys Gly C5H10N2O3S + H2O => L-Cysteine + Glycine  (cytosol)
   Genes: ABAYE3540 or ABAYE1469 or ABAYE1209

2. Gamma-glutamylcysteine synthetase (GLUCYS), EC 6.3.2.2
   ATP C10H12N5O13P3 + L-Cysteine + L-Glutamate <=> ADP C10H12N5O10P2 + Gamma-L-Glutamyl-L-cysteine + H+ + Phosphate  (cytosol)
   Genes: ABAYE0116

3. Glutathione synthetase (GTHS), EC 6.3.2.3
   ATP C10H12N5O13P3 + Gamma-L-Glutamyl-L-cysteine + Glycine <=> ADP C10H12N5O10P2 + Reduced glutathione + H+ + Phosphate  (cytosol)
   Genes: ABAYE0147

4. Glutathione peridoxase (GTHPi), EC 1.11.1.9
   2 Reduced glutathione + Hydrogen peroxide <=> Oxidized glutathione + 2 H2O  (cytosol)
   Genes: ABAYE2184 or ABAYE3713

5. Glutathione hydralase (periplasmic) (GTHRDH_syn), EC 3.4.19, 3.4.19.13
   Reduced glutathione + H2O => Cys Gly C5H10N2O3S + L-Glutamate  (cytosol)
   Genes: ABAYE2905